Path2Models BMID000000140949: Butanoate metabolism
Organism: Anaerolinea thermophila (strain DSM 14523 / JCM 11388 / NBRC 100420 / UNI-1)
16 reactions and 25 genes.
The model assigns no subsystems; reactions are grouped by the KEGG pathway of their KEGG reaction, so a group may be only a fragment of its pathway. Arrows are two-way because the pipeline did not curate directions.

- H(+) + CoA + (3S)-3-hydroxy-3-methylglutaryl-CoA(5-) ⇌ acetoacetyl-CoA(4-) + H2O + acetyl-CoA(4-) in the intracellular. acetyl-CoA:acetoacetyl-CoA C-acetyltransferase (thioester-hydrolysing, carboxymethyl-forming) (EC 2.3.3.10, 4.1.3.5), encoded by ANT_28810.
- CoA + acetoacetyl-CoA(4-) ⇌ 2 acetyl-CoA(4-) in the intracellular. Acetyl-CoA:acetyl-CoA C-acetyltransferase (EC 2.3.1.16, 2.3.1.9), encoded by ANT_17310.
- H(+) + 2-hydroxyglutarate(2-) + acetyl-CoA(4-) ⇌ acetate + 2-Hydroxyglutaryl-CoA in the intracellular. (E)-Glutaconate CoA-transferase (EC 2.8.3.12), encoded by ANT_02010 or ANT_02020.
- acetyl-CoA(4-) + butyrate ⇌ butanoyl-CoA + acetate in the intracellular. Butanoyl-CoA:acetate CoA-transferase (EC 2.8.3.8), no gene assigned.
- H(+) + butanoyl-CoA + NADPH ⇌ butanal + CoA + NADP(+) in the intracellular. butanal:NADP+ oxidoreductase (CoA-acylating) (EC 1.2.1.10, 1.2.1.57), no gene assigned.
- H(+) + butanal + NADPH ⇌ butan-1-ol + NADP(+) in the intracellular. R03545 (EC 1.1.1.-), no gene assigned.
- H(+) + NADH(2-) + butanal ⇌ butan-1-ol + NAD(+) in the intracellular. R03544 (EC 1.1.1.-), no gene assigned.
- 2 H(+) + NADH(2-) + succinate(2-) ⇌ 4-oxobutanoate + H2O + NAD(+) in the intracellular. Succinate-semialdehyde:NAD+ oxidoreductase (EC 1.2.1.16, 1.2.1.24), encoded by MetaCyc_GH0F_211_MONOMER.
- 4-oxobutanoate + L-glutamate ⇌ 4-aminobutanoate + 2-oxoglutarate in the intracellular. 4-aminobutanoate:2-oxoglutarate aminotransferase (EC 2.6.1.19), encoded by ANT_13290 or MetaCyc_GH0F_1354_MONOMER or MetaCyc_GH0F_1355_MONOMER.
- 4-oxobutanoate + L-alanine zwitterion ⇌ 4-aminobutanoate + pyruvate in the intracellular. 4-aminobutyrate transaminase (pyruvate dependent) (EC 2.6.1.-, 2.6.1.96), encoded by ANT_13290.
- H(+) + 2 pyruvate ⇌ CO(2) + 2-acetyllactate in the intracellular. pyruvate:pyruvate acetaldehydetransferase (decarboxylating) (EC 2.2.1.6, 4.1.3.18), encoded by ANT_03260 or ANT_03270 or MetaCyc_GH0F_334_MONOMER or MetaCyc_GH0F_335_MONOMER.
- H(+) + CO(2) + reduced ferredoxin + acetyl-CoA(4-) ⇌ CoA + oxidized ferredoxin + pyruvate in the intracellular. pyruvate:ferredoxin 2-oxidoreductase (CoA-acetylating) (EC 1.2.7.-, 1.2.7.1), encoded by ANT_28320 or ANT_00050 or ANT_14260 or ANT_14270 or ANT_14280 or MetaCyc_GH0F_2887_MONOMER.
- CoA + pyruvate ⇌ acetyl-CoA(4-) + formate in the intracellular. Acetyl-CoA:formate C-acetyltransferase (EC 1.97.1.4, 2.3.1.54), encoded by ANT_00050 or ANT_14260 or ANT_14270 or ANT_14280.
- 2 H(+) + succinate(2-) + NADPH ⇌ 4-oxobutanoate + H2O + NADP(+) in the intracellular. Succinate-semialdehyde:NADP+ oxidoreductase (EC 1.2.1.16, 1.2.1.79), encoded by MetaCyc_GH0F_211_MONOMER.
- succinate(2-) + Ubiquinone ⇌ Ubiquinol + fumarate(2-) in the intracellular. Succinate:ubiquinone oxidoreductase (EC 1.3.5.1), encoded by ANT_22140 or ANT_22150 or ANT_22160 or ANT_22170 or ANT_27570 or ANT_27580 or ANT_27590.
- H2O + crotonoyl-CoA(4-) ⇌ (R)-3-hydroxybutanoyl-CoA(4-) in the intracellular. (3R)-3-Hydroxybutanoyl-CoA hydro-lyase (EC 1.1.1.36, 4.2.1.55), no gene assigned.

Genes: ANT_17310, ANT_28810, ANT_13290, MetaCyc_GH0F_1354_MONOMER, MetaCyc_GH0F_1355_MONOMER, ANT_03260, ANT_03270, MetaCyc_GH0F_334_MONOMER, MetaCyc_GH0F_335_MONOMER, ANT_02010, ANT_02020, ANT_28320, ANT_00050, ANT_14260, ANT_14270, ANT_14280, MetaCyc_GH0F_2887_MONOMER, ANT_22140, ANT_22150, ANT_22160, ANT_22170, ANT_27570, ANT_27580, ANT_27590, MetaCyc_GH0F_211_MONOMER